# Acarbose and validamycin biosynthesis - Agrobacterium tumefaciens Ach5
KEGG pathway atf00525
Organism: Agrobacterium tumefaciens Ach5 (Prokaryotes > Bacteria > Alphaproteobacteria > Agrobacterium)
Derived from the reference map by orthology, which does not show that the pathway is active here.
Class: Metabolism > Biosynthesis of other secondary metabolites

Reactions:
* D-Glucose 1-phosphate => dTDP-glucose. dTTP + D-Glucose 1-phosphate <=> Diphosphate + dTDP-glucose (R02328, EC 2.7.7.24). Catalysed by glucose-1-phosphate thymidylyltransferase: rfbA (Ach5_43110).
* dTDP-glucose => dTDP-4-oxo-6-deoxy-D-glucose. dTDP-glucose <=> dTDP-4-oxo-6-deoxy-D-glucose + H2O (R06513, EC 4.2.1.46). Catalysed by dTDP-glucose 4,6-dehydratase: rffB (Ach5_43130).

Compounds on the reference map, across all species:
D-Glucose 1-phosphate; dTDP-glucose; dTDP-4-amino-4,6-dideoxy-D-glucose; Acarbose; dTDP-4-oxo-6-deoxy-D-glucose; Validamycin A; 2-epi-5-epi-Valiolone; 2-epi-5-epi-Valiolone 7-phosphate; 5-epi-Valiolone 7-phosphate; 5-epi-Valiolone; 2-Keto-5-epi-valiolone; Valienone; Valienone 7-phosphate; Salbostatin; Cetoniacytone A; Validoxylamine A; alpha-D-Sedoheptulopyranose 7-phosphate; Acarbose 7IV-phosphate; 5-epi-Valiolol 7-phosphate; 1-epi-Valienol 7-phosphate; 1,7-Diphospho-1-epi-valienol; NDP-1-epi-valienol 7-phosphate; dTDP-acarviose-7-phosphate; 1-epi-Valienol 1-phosphate; NDP-1-epi-valienol; Salbostatin 6'-phosphate; Validamine 7-phosphate; Validone 7-phosphate; Validoxylamine A 7'-phosphate; 2-Amino-5-epi-valiolone; 2-Aminovalienone; Cetoniacytone B; Validamycin B; Valienol 1-phosphate; GDP-valienol; Valienol 7-phosphate

Related pathways:
* Pentose phosphate pathway; Amino sugar and nucleotide sugar metabolism
